One subsystem of iJN1463_naringenin_corrected (SBGlab/introduccion_a_FLYCOP), a genome-scale metabolic model of Pseudomonas putida KT2440: 3 reactions and 4 genes.
The model file names no subsystems; reactions are grouped by the subsystem or pathway that their identifiers have in BiGG, VMH, KEGG or MetaCyc, so a group may be only a fragment of its pathway.

reaction | equation | compartment | EC | gene rule | PMID
Fatty acid  CoA ligase  tetradecanoate | ATP + CoA + Tetradecanoate (n-C14:0) → AMP + Diphosphate + Tetradecanoyl-CoA (n-C14:0CoA) | cytosol | - | PP_4549 or PP_4550 | -
3 hydroxyacyl CoA dehydratase  3 hydroxybutanoyl CoA | (S)-3-Hydroxybutanoyl-CoA ⇌ (R)-3-Hydroxybutyryl-CoA | cytosol | - | PP_2136 | -
R hydroxy acyl CoA thioesterase  C40 | (R)-3-Hydroxybutyryl-CoA + H2O → (R)-3-Hydroxybutanoate + CoA + H+ | cytosol | - | PP_4762 | -

Subsystem: Fatty Acid Degradation